Glutamate metabolism in Staphylococcus aureus D30
Subsystem of AGORA2 Staphylococcus aureus D30, a genome-scale metabolic model of Staphylococcus aureus D30, version 2.01. It holds 7 reactions and 8 genes.

1. 1-pyrroline-5-carboxylate dehydrogenase, EC 1.5.1.12
   1-Pyrroline-5-carboxylate + 2 H2O + NAD+ → L-glutamate + H+ + NADH  (cytosol)
   Genes: SAD30_RS15080

2. Glutamine Synthetase, EC 6.3.1.2
   ATP + L-glutamate + Ammonium → ADP + L-glutamine + H+ + phosphate  (cytosol)
   Genes: 455227.3.48_18.peg

3. L-Glutamate:NADP+ oxidoreductase (transaminating), EC 1.4.1.13
   2 L-glutamate + NADP+ ⇌ 2-Oxoglutarate + L-glutamine + H+ + NADPH  (cytosol)
   Genes: SAD30_RS13255 and SAD30_RS13260

4. D-alanine transaminase, EC 2.6.1.21
   2-Oxoglutarate + D-alanine ⇌ D-Glutamate + Pyruvate  (cytosol)
   Genes: SAD30_RS09895

5. glutamate racemase, EC 5.1.1.3
   D-Glutamate ⇌ L-glutamate  (cytosol)
   Genes: 455227.3.706.peg

6. glutamate synthase (NADH2), EC 1.4.1.13
   2-Oxoglutarate + L-glutamine + H+ + NADH → 2 L-glutamate + NAD+  (cytosol)
   Genes: 455227.3.1785_1.peg or 455227.3.1786_2.peg

7. 1-pyrroline-5-carboxylate dehydrogenase, EC 1.5.1.12
   L-Glutamate 5-semialdehyde + H2O + NAD+ → L-glutamate + 2 H+ + NADH  (cytosol)
   Genes: SAD30_RS15080

Genes: SAD30_RS09895, 455227.3.48_18.peg, SAD30_RS13255, SAD30_RS13260, 455227.3.706.peg, 455227.3.1785_1.peg, 455227.3.1786_2.peg, SAD30_RS15080